Reactions with no subsystem in Saccharomyces cerevisiae S288C (part 9 of 12)
Subsystem of OptFlux repository model yeast_7.00, a genome-scale metabolic model of Saccharomyces cerevisiae S288C. It holds 2256 reactions and 700 genes.

1512. PI 4,5-P2 phospholipase C (1-16:0, 2-16:1), nucleus (r_3090)
   1-phosphatidyl-1D-myo-inositol 4,5-bisphosphate (1-16:0, 2-16:1) + H2O → diglyceride (1-16:0, 2-16:1) + H+ + 1D-myo-inositol 1,4,5-trisphosphate  (nucleus)
   Genes: PLC1

1513. fructose-1-phosphate kinase (r_1797)
   ATP + D-fructose 1-phosphate → H+ + D-fructose 1,6-bisphosphate + ADP  (cytoplasm)

1514. phosphatidylinositol 4-kinase (1-16:1, 2-18:1), nucleus (r_2849)
   1-phosphatidyl-1D-myo-inositol (1-16:1, 2-18:1) + ATP → 1-phosphatidyl-1D-myo-inositol 4-phosphate (1-16:1, 2-18:1) + ADP + H+  (nucleus)
   Genes: PIK1

1515. PI 4-P 5-kinase (1-16:1, 2-18:1), nucleus (r_2865)
   1-phosphatidyl-1D-myo-inositol 4-phosphate (1-16:1, 2-18:1) + ATP → ADP + H+ + 1-phosphatidyl-1D-myo-inositol 4,5-bisphosphate (1-16:1, 2-18:1)  (nucleus)
   Genes: MSS4

1516. PI 4,5-P2 phospholipase C (1-16:1, 2-18:1), nucleus (r_3095)
   H2O + 1-phosphatidyl-1D-myo-inositol 4,5-bisphosphate (1-16:1, 2-18:1) → diglyceride (1-16:1, 2-18:1) + H+ + 1D-myo-inositol 1,4,5-trisphosphate  (nucleus)
   Genes: PLC1

1517. pyridoxine kinase (r_2029)
   ATP + pyridoxine → pyridoxine 5'-phosphate + H+ + ADP  (cytoplasm)
   Genes: BUD16

1518. pyridoxine 5'-phosphate oxidase (r_0955)
   pyridoxine 5'-phosphate + oxygen ⇌ pyridoxal 5'-phosphate + hydrogen peroxide  (cytoplasm)
   Genes: PDX3

1519. NAPRtase (r_0775)
   H+ + PRPP + nicotinate → diphosphate + nicotinic acid D-ribonucleotide  (mitochondrion)
   Genes: NPT1

1520. NADH kinase (r_0771)
   ATP + NADH → H+ + ADP + NADPH  (cytoplasm)
   Genes: UTR1 or YEF1

1521. NADH kinase mitochondrial (r_0772)
   ATP + NADH → NADPH + H+ + ADP  (mitochondrion)
   Genes: (UTR1 or YEF1) or POS5

1522. nucleoside diphosphatase (r_0789)
   GDP + H2O → phosphate + H+ + GMP  (cytoplasm)
   Genes: YND1

1523. nucleoside diphosphatase (r_0788)
   H2O + ADP → AMP + phosphate + H+  (cytoplasm)
   Genes: YND1

1524. nicotinate-nucleotide diphosphorylase (carboxylating) (r_0787)
   quinolinate + 2 H+ + PRPP → diphosphate + nicotinic acid D-ribonucleotide + CO2  (mitochondrion)
   Genes: BNA6

1525. nicotinamide-nucleotide adenylyltransferase (r_0784)
   NMN + ATP + H+ → NAD + diphosphate  (nucleus)
   Genes: NMA2 or NMA1

1526. MIPC synthase (r_0752)
   GDP-alpha-D-mannose + inositol-P-ceramide B (C26) → mannosylinositol phosphorylceramide B (C26) + GDP  (Golgi)
   Genes: (CSH1 and CSG2) or (SUR1 and CSG2)

1527. isa MIPC (r_1516)
   mannosylinositol phosphorylceramide B (C26) → mannosylinositol phosphorylceramide  (Golgi)

1528. isa complex sphingolipid (r_1358)
   mannosylinositol phosphorylceramide → 0.903226 complex sphingolipid  (Golgi)

1529. MIPC synthase (r_0751)
   GDP-alpha-D-mannose + inositol-P-ceramide B (C24) → mannosylinositol phosphorylceramide B (C24) + GDP  (Golgi)
   Genes: (CSH1 and CSG2) or (SUR1 and CSG2)

1530. isa MIPC (r_1515)
   mannosylinositol phosphorylceramide B (C24) → 0.964286 mannosylinositol phosphorylceramide  (Golgi)

1531. MIPC synthase (r_0754)
   GDP-alpha-D-mannose + inositol-P-ceramide C (C26) → mannosylinositol phosphorylceramide C (C26) + GDP  (Golgi)
   Genes: (CSH1 and CSG2) or (SUR1 and CSG2)

1532. isa MIPC (r_1512)
   mannosylinositol phosphorylceramide C (C26) → mannosylinositol phosphorylceramide  (Golgi)

1533. MIPC synthase (r_0753)
   GDP-alpha-D-mannose + inositol-P-ceramide C (C24) → GDP + mannosylinositol phosphorylceramide C (C24)  (Golgi)
   Genes: (CSH1 and CSG2) or (SUR1 and CSG2)

1534. isa MIPC (r_1511)
   mannosylinositol phosphorylceramide C (C24) → 0.964286 mannosylinositol phosphorylceramide  (Golgi)

1535. MIPC synthase (r_0756)
   inositol-P-ceramide D (C26) + GDP-alpha-D-mannose → GDP + mannosylinositol phosphorylceramide D (C26)  (Golgi)
   Genes: (CSH1 and CSG2) or (SUR1 and CSG2)

1536. isa MIPC (r_1518)
   mannosylinositol phosphorylceramide D (C26) → mannosylinositol phosphorylceramide  (Golgi)

1537. MIPC synthase (r_0755)
   GDP-alpha-D-mannose + inositol-P-ceramide D (C24) → mannosylinositol phosphorylceramide D (C24) + GDP  (Golgi)
   Genes: (CSH1 and CSG2) or (SUR1 and CSG2)

1538. isa MIPC (r_1517)
   mannosylinositol phosphorylceramide D (C24) → 0.964286 mannosylinositol phosphorylceramide  (Golgi)

1539. MIPC synthase (r_0750)
   GDP-alpha-D-mannose + inositol-P-ceramide B' (C26) → mannosylinositol phosphorylceramide B' (C26) + GDP  (Golgi)
   Genes: (CSH1 and CSG2) or (SUR1 and CSG2)

1540. isa MIPC (r_1510)
   mannosylinositol phosphorylceramide B' (C26) → mannosylinositol phosphorylceramide  (Golgi)

1541. NAD kinase (r_0765)
   ATP + NAD → NADP(+) + H+ + ADP  (cytoplasm)
   Genes: UTR1 or YEF1

1542. NAD diphosphatase (r_0764)
   H2O + NAD → NMN + AMP + 2 H+  (peroxisome)
   Genes: NPY1

1543. NAD synthase (r_0769)
   H2O + L-glutamine + deamido-NAD(+) + ATP ⇌ AMP + L-glutamate + H+ + NAD + diphosphate  (nucleus)
   Genes: QNS1

1544. NAD nucleosidase nuclear (r_0767)
   H2O + NAD → nicotinamide + H+ + ADP-ribose  (nucleus)
   Genes: (((HST2 or HST1) or SIR2) or HST4) or HST3

1545. NAD kinase (r_0766)
   ATP + NAD → H+ + ADP + NADP(+)  (mitochondrion)
   Genes: (UTR1 or YEF1) or POS5

1546. methionyl-tRNA synthetase (r_0730)
   ATP + L-methionine + tRNA(Met), mitchondrial → Met-tRNA(Met) + AMP + diphosphate  (mitochondrion)
   Genes: MSM1

1547. MIPC synthase (r_0747)
   GDP-alpha-D-mannose + inositol-P-ceramide A (C24) → mannosylinositol phosphorylceramide A (C24) + GDP  (Golgi)
   Genes: (CSH1 and CSG2) or (SUR1 and CSG2)

1548. isa MIPC (r_1513)
   mannosylinositol phosphorylceramide A (C24) → 0.964286 mannosylinositol phosphorylceramide  (Golgi)

1549. MIPC synthase (r_0748)
   GDP-alpha-D-mannose + inositol-P-ceramide A (C26) → GDP + mannosylinositol phosphorylceramide A (C26)  (Golgi)
   Genes: (CSH1 and CSG2) or (SUR1 and CSG2)

1550. isa MIPC (r_1514)
   mannosylinositol phosphorylceramide A (C26) → mannosylinositol phosphorylceramide  (Golgi)

1551. MIPC synthase (r_0749)
   GDP-alpha-D-mannose + inositol-P-ceramide B' (C24) → mannosylinositol phosphorylceramide B' (C24) + GDP  (Golgi)
   Genes: (CSH1 and CSG2) or (SUR1 and CSG2)

1552. isa MIPC (r_1509)
   mannosylinositol phosphorylceramide B' (C24) → 0.964286 mannosylinositol phosphorylceramide  (Golgi)

1553. lysyl-tRNA synthetase (r_0712)
   ATP + tRNA(Lys), mitchondrial + L-lysine → AMP + Lys-tRNA(Lys) + diphosphate  (mitochondrion)
   Genes: MSK1

1554. mannose-1-phosphate guanylyltransferase (r_0722)
   D-mannose 1-phosphate + H+ + GTP → GDP-alpha-D-mannose + diphosphate  (cytoplasm)
   Genes: PSA1

1555. beta-1,4 mannosyltransferase (r_0228)
   GDP-alpha-D-mannose + N,N'-diacetylchitobiosyldiphosphodolichol → GDP + beta-D-mannosyldiacetylchitobiosyldiphosphodolichol  (cytoplasm)
   Genes: ALG1

1556. nucleoside diphosphatase (r_0790)
   UDP + H2O → phosphate + H+ + UMP  (cytoplasm)
   Genes: YND1

1557. nucleoside diphosphatase (r_0791)
   H2O + UDP → H+ + UMP + phosphate  (Golgi)
   Genes: GDA1

1558. 5-formyltetrahydrofolate:10-formyltetrahydrofolate isomerase (r_1624)
   ATP + H2O + 5-formyltetrahydrofolic acid → 10-formyl-THF + phosphate + H+ + ADP  (cytoplasm)

1559. 5'-nucleotidase (AMP) (r_1613)
   AMP + H2O → phosphate + adenosine  (cytoplasm)

1560. 5'-nucleotidase (dCMP) (r_1615)
   H2O + dCMP → phosphate + deoxycytidine  (cytoplasm)

1561. deoxycytidine deaminase (r_0329)
   H+ + deoxycytidine + H2O → ammonium + 2'-deoxyuridine  (cytoplasm)
   Genes: CDD1

1562. fatty-acid--CoA ligase (tetradecanoate), ER membrane (r_2195)
   CoA + myristate + ATP ⇌ myristoyl-CoA + AMP + diphosphate  (endoplasmic reticulum membrane)
   Genes: FAA1 or FAA4

1563. elongase I (3-oxopalmitoyl-CoA) (r_2155)
   malonyl-CoA + H+ + myristoyl-CoA → CoA + CO2 + 3-oxopalmitoyl-CoA  (endoplasmic reticulum membrane)
   Genes: ELO1

1564. B-ketoacyl-CoA reductase ((S)-3-hydroxypalmitoyl-CoA) (r_2162)
   H+ + NADPH + 3-oxopalmitoyl-CoA → NADP(+) + (S)-3-hydroxypalmitoyl-CoA  (endoplasmic reticulum membrane)
   Genes: IFA38

1565. B-hydroxyacyl-CoA dehydratase (trans-hexadec-2-enoyl-CoA) (r_2169)
   (S)-3-hydroxypalmitoyl-CoA ⇌ H2O + trans-hexadec-2-enoyl-CoA  (endoplasmic reticulum membrane)
   Genes: PHS1

1566. trans-2-enoyl-CoA reductase (n-C16:0CoA) (r_2176)
   H+ + NADPH + trans-hexadec-2-enoyl-CoA → palmitoyl-CoA + NADP(+)  (endoplasmic reticulum membrane)
   Genes: TSC13

1567. diacylglycerol acyltransferase (1-16:0, 2-18:1, 3-16:0), ER membrane (r_2369)
   palmitoyl-CoA + diglyceride (1-16:0, 2-18:1) → CoA + triglyceride (1-16:0, 2-18:1, 3-16:0)  (endoplasmic reticulum membrane)
   Genes: (DGA1 or ARE1) or ARE2

1568. isa triglyceride for TAG (1-16:0, 2-18:1, 3-16:0) (r_4007)
   triglyceride (1-16:0, 2-18:1, 3-16:0) → triglyceride  (endoplasmic reticulum membrane)

1569. diacylglycerol acyltransferase (1-16:0, 2-16:1, 3-16:0), ER membrane (r_2368)
   palmitoyl-CoA + diglyceride (1-16:0, 2-16:1) → CoA + triglyceride (1-16:0, 2-16:1, 3-16:0)  (endoplasmic reticulum membrane)
   Genes: (DGA1 or ARE1) or ARE2

1570. isa triglyceride for TAG (1-16:0, 2-16:1, 3-16:0) (r_4006)
   triglyceride (1-16:0, 2-16:1, 3-16:0) → triglyceride  (endoplasmic reticulum membrane)

1571. diacylglycerol acyltransferase (1-16:1, 2-16:1, 3-16:0), ER membrane (r_2370)
   palmitoyl-CoA + diglyceride (1-16:1, 2-16:1) → CoA + triglyceride (1-16:1, 2-16:1, 3-16:0)  (endoplasmic reticulum membrane)
   Genes: (DGA1 or ARE1) or ARE2

1572. isa triglyceride for TAG (1-16:1, 2-16:1, 3-16:0) (r_4008)
   triglyceride (1-16:1, 2-16:1, 3-16:0) → triglyceride  (endoplasmic reticulum membrane)

1573. diacylglycerol acyltransferase (1-18:0, 2-16:1, 3-16:0), ER membrane (r_2372)
   diglyceride (1-18:0, 2-16:1) + palmitoyl-CoA → CoA + triglyceride (1-18:0, 2-16:1, 3-16:0)  (endoplasmic reticulum membrane)
   Genes: (DGA1 or ARE1) or ARE2

1574. isa triglyceride for TAG (1-18:0, 2-16:1, 3-16:0) (r_4010)
   triglyceride (1-18:0, 2-16:1, 3-16:0) → triglyceride  (endoplasmic reticulum membrane)

1575. diacylglycerol acyltransferase (1-16:1, 2-18:1, 3-16:0), ER membrane (r_2371)
   diglyceride (1-16:1, 2-18:1) + palmitoyl-CoA → CoA + triglyceride (1-16:1, 2-18:1, 3-16:0)  (endoplasmic reticulum membrane)
   Genes: (DGA1 or ARE1) or ARE2

1576. isa triglyceride for TAG (1-16:1, 2-18:1, 3-16:0) (r_4009)
   triglyceride (1-16:1, 2-18:1, 3-16:0) → triglyceride  (endoplasmic reticulum membrane)

1577. diacylglycerol acyltransferase (1-18:1, 2-16:1, 3-16:0), ER membrane (r_2374)
   diglyceride (1-18:1, 2-16:1) + palmitoyl-CoA → CoA + triglyceride (1-18:1, 2-16:1, 3-16:0)  (endoplasmic reticulum membrane)
   Genes: (DGA1 or ARE1) or ARE2

1578. isa triglyceride for TAG (1-18:1, 2-16:1, 3-16:0) (r_4012)
   triglyceride (1-18:1, 2-16:1, 3-16:0) → triglyceride  (endoplasmic reticulum membrane)

1579. diacylglycerol acyltransferase (1-18:0, 2-18:1, 3-16:0), ER membrane (r_2373)
   diglyceride (1-18:0, 2-18:1) + palmitoyl-CoA → CoA + triglyceride (1-18:0, 2-18:1, 3-16:0)  (endoplasmic reticulum membrane)
   Genes: (DGA1 or ARE1) or ARE2

1580. isa triglyceride for TAG (1-18:0, 2-18:1, 3-16:0) (r_4011)
   triglyceride (1-18:0, 2-18:1, 3-16:0) → triglyceride  (endoplasmic reticulum membrane)

1581. diacylglycerol acyltransferase (1-18:1, 2-18:1, 3-16:0), ER membrane (r_2375)
   palmitoyl-CoA + diglyceride (1-18:1, 2-18:1) → triglyceride (1-18:1, 2-18:1, 3-16:0) + CoA  (endoplasmic reticulum membrane)
   Genes: (DGA1 or ARE1) or ARE2

1582. isa triglyceride for TAG (1-18:1, 2-18:1, 3-16:0) (r_4013)
   triglyceride (1-18:1, 2-18:1, 3-16:0) → triglyceride  (endoplasmic reticulum membrane)

1583. fatty-acid--CoA ligase (hexadecanoate), ER membrane (r_2196)
   CoA + palmitate + ATP ⇌ palmitoyl-CoA + AMP + diphosphate  (endoplasmic reticulum membrane)
   Genes: FAA1 or FAA4

1584. palmitoyl-CoA desaturase (n-C16:0CoA -> n-C16:1CoA), ER membrane (r_2182)
   oxygen + NADH + H+ + palmitoyl-CoA → palmitoleoyl-CoA + 2 H2O + NAD  (endoplasmic reticulum membrane)
   Genes: OLE1

1585. 1-acyl-sn-glycerol-3-phosphate acyltransferase (1-16:0, 2-16:1), ER membrane (r_2332)
   palmitoleoyl-CoA + 1-acyl-sn-glycerol 3-phosphate (16:0) → phosphatidate (1-16:0, 2-16:1) + CoA  (endoplasmic reticulum membrane)
   Genes: ALE1

1586. PA phosphatase (1-16:0, 2-16:1), ER membrane (r_2344)
   H2O + phosphatidate (1-16:0, 2-16:1) → phosphate + diglyceride (1-16:0, 2-16:1)  (endoplasmic reticulum membrane)
   Genes: PAH1

1587. diacylglycerol acyltransferase (1-16:0, 2-16:1, 3-18:1), ER membrane (r_2392)
   oleoyl-CoA + diglyceride (1-16:0, 2-16:1) → CoA + triglyceride (1-16:0, 2-16:1, 3-18:1)  (endoplasmic reticulum membrane)
   Genes: (DGA1 or ARE1) or ARE2

1588. isa triglyceride for TAG (1-16:0, 2-16:1, 3-18:1) (r_4030)
   triglyceride (1-16:0, 2-16:1, 3-18:1) → triglyceride  (endoplasmic reticulum membrane)

1589. PC (1-18:1, 2-18:1) diacylglycerol (1-16:0, 2-16:1) acyltransferase, ER membrane (r_2955)
   phosphatidylcholine (1-18:1, 2-18:1) + diglyceride (1-16:0, 2-16:1) ⇌ triglyceride (1-16:0, 2-16:1, 3-18:1) + 1-acylglycerophosphocholine (18:1)  (endoplasmic reticulum membrane)
   Genes: LRO1

1590. PC (1-18:0, 2-18:1) diacylglycerol (1-16:0, 2-16:1) acyltransferase, ER membrane (r_2954)
   phosphatidylcholine (1-18:0, 2-18:1) + diglyceride (1-16:0, 2-16:1) ⇌ 1-acylglycerophosphocholine (18:0) + triglyceride (1-16:0, 2-16:1, 3-18:1)  (endoplasmic reticulum membrane)
   Genes: LRO1

1591. PC (1-16:1, 2-18:1) diacylglycerol (1-16:0, 2-16:1) acyltransferase, ER membrane (r_2953)
   phosphatidylcholine (1-16:1, 2-18:1) + diglyceride (1-16:0, 2-16:1) ⇌ 1-acylglycerophosphocholine (16:1) + triglyceride (1-16:0, 2-16:1, 3-18:1)  (endoplasmic reticulum membrane)
   Genes: LRO1

1592. PC (1-16:0, 2-18:1) diacylglycerol (1-16:0, 2-16:1) acyltransferase, ER membrane (r_2952)
   phosphatidylcholine (1-16:0, 2-18:1) + diglyceride (1-16:0, 2-16:1) ⇌ 1-acylglycerophosphocholine (16:0) + triglyceride (1-16:0, 2-16:1, 3-18:1)  (endoplasmic reticulum membrane)
   Genes: LRO1

1593. PE (1-18:0, 2-18:1) diacylglycerol (1-16:0, 2-16:1) acyltransferase, ER membrane (r_2890)
   phosphatidylethanolamine (1-18:0, 2-18:1) + diglyceride (1-16:0, 2-16:1) ⇌ 1-acylglycerophosphoethanolamine (18:0) + triglyceride (1-16:0, 2-16:1, 3-18:1)  (endoplasmic reticulum membrane)
   Genes: LRO1

1594. PE (1-18:1, 2-18:1) diacylglycerol (1-16:0, 2-16:1) acyltransferase, ER membrane (r_2891)
   phosphatidylethanolamine (1-18:1, 2-18:1) + diglyceride (1-16:0, 2-16:1) ⇌ 1-acylglycerophosphoethanolamine (18:1) + triglyceride (1-16:0, 2-16:1, 3-18:1)  (endoplasmic reticulum membrane)
   Genes: LRO1

1595. PE (1-16:1, 2-18:1) diacylglycerol (1-16:0, 2-16:1) acyltransferase, ER membrane (r_2889)
   phosphatidylethanolamine (1-16:1, 2-18:1) + diglyceride (1-16:0, 2-16:1) ⇌ 1-acylglycerophosphoethanolamine (16:1) + triglyceride (1-16:0, 2-16:1, 3-18:1)  (endoplasmic reticulum membrane)
   Genes: LRO1

1596. PE (1-16:0, 2-18:1) diacylglycerol (1-16:0, 2-16:1) acyltransferase, ER membrane (r_2888)
   phosphatidylethanolamine (1-16:0, 2-18:1) + diglyceride (1-16:0, 2-16:1) ⇌ triglyceride (1-16:0, 2-16:1, 3-18:1) + 1-acylglycerophosphoethanolamine (16:0)  (endoplasmic reticulum membrane)
   Genes: LRO1

1597. PE (1-16:0, 2-16:1) diacylglycerol (1-18:0, 2-18:1) acyltransferase, ER membrane (r_2932)
   phosphatidylethanolamine (1-16:0, 2-16:1) + diglyceride (1-18:0, 2-18:1) ⇌ triglyceride (1-18:0, 2-18:1, 3-16:1) + 1-acylglycerophosphoethanolamine (16:0)  (endoplasmic reticulum membrane)
   Genes: LRO1

1598. isa triglyceride for TAG (1-18:0, 2-18:1, 3-16:1) (r_4019)
   triglyceride (1-18:0, 2-18:1, 3-16:1) → triglyceride  (endoplasmic reticulum membrane)

1599. PC (1-18:1, 2-16:1) diacylglycerol (1-18:0, 2-18:1) acyltransferase, ER membrane (r_2999)
   phosphatidylcholine (1-18:1, 2-16:1) + diglyceride (1-18:0, 2-18:1) ⇌ triglyceride (1-18:0, 2-18:1, 3-16:1) + 1-acylglycerophosphocholine (18:1)  (endoplasmic reticulum membrane)
   Genes: LRO1

1600. PC (1-16:0, 2-16:1) diacylglycerol (1-18:0, 2-18:1) acyltransferase, ER membrane (r_2996)
   diglyceride (1-18:0, 2-18:1) + phosphatidylcholine (1-16:0, 2-16:1) ⇌ 1-acylglycerophosphocholine (16:0) + triglyceride (1-18:0, 2-18:1, 3-16:1)  (endoplasmic reticulum membrane)
   Genes: LRO1

1601. PC (1-16:1, 2-16:1) diacylglycerol (1-18:0, 2-18:1) acyltransferase, ER membrane (r_2997)
   phosphatidylcholine (1-16:1, 2-16:1) + diglyceride (1-18:0, 2-18:1) ⇌ 1-acylglycerophosphocholine (16:1) + triglyceride (1-18:0, 2-18:1, 3-16:1)  (endoplasmic reticulum membrane)
   Genes: LRO1

1602. PC (1-18:0, 2-16:1) diacylglycerol (1-18:0, 2-18:1) acyltransferase, ER membrane (r_2998)
   phosphatidylcholine (1-18:0, 2-16:1) + diglyceride (1-18:0, 2-18:1) ⇌ triglyceride (1-18:0, 2-18:1, 3-16:1) + 1-acylglycerophosphocholine (18:0)  (endoplasmic reticulum membrane)
   Genes: LRO1

1603. PE (1-18:1, 2-16:1) diacylglycerol (1-18:0, 2-18:1) acyltransferase, ER membrane (r_2935)
   diglyceride (1-18:0, 2-18:1) + phosphatidylethanolamine (1-18:1, 2-16:1) ⇌ 1-acylglycerophosphoethanolamine (18:1) + triglyceride (1-18:0, 2-18:1, 3-16:1)  (endoplasmic reticulum membrane)
   Genes: LRO1

1604. PE (1-18:0, 2-16:1) diacylglycerol (1-18:0, 2-18:1) acyltransferase, ER membrane (r_2934)
   diglyceride (1-18:0, 2-18:1) + phosphatidylethanolamine (1-18:0, 2-16:1) ⇌ 1-acylglycerophosphoethanolamine (18:0) + triglyceride (1-18:0, 2-18:1, 3-16:1)  (endoplasmic reticulum membrane)
   Genes: LRO1

1605. PE (1-16:1, 2-16:1) diacylglycerol (1-18:0, 2-18:1) acyltransferase, ER membrane (r_2933)
   phosphatidylethanolamine (1-16:1, 2-16:1) + diglyceride (1-18:0, 2-18:1) ⇌ 1-acylglycerophosphoethanolamine (16:1) + triglyceride (1-18:0, 2-18:1, 3-16:1)  (endoplasmic reticulum membrane)
   Genes: LRO1

1606. PE (1-16:1, 2-18:1) diacylglycerol (1-18:0, 2-18:1) acyltransferase, ER membrane (r_2937)
   diglyceride (1-18:0, 2-18:1) + phosphatidylethanolamine (1-16:1, 2-18:1) ⇌ triglyceride (1-18:0, 2-18:1, 3-18:1) + 1-acylglycerophosphoethanolamine (16:1)  (endoplasmic reticulum membrane)
   Genes: LRO1

1607. isa triglyceride for TAG (1-18:0, 2-18:1, 3-18:1) (r_4035)
   triglyceride (1-18:0, 2-18:1, 3-18:1) → triglyceride  (endoplasmic reticulum membrane)

1608. PC (1-18:0, 2-18:1) diacylglycerol (1-18:0, 2-18:1) acyltransferase, ER membrane (r_3002)
   diglyceride (1-18:0, 2-18:1) + phosphatidylcholine (1-18:0, 2-18:1) ⇌ triglyceride (1-18:0, 2-18:1, 3-18:1) + 1-acylglycerophosphocholine (18:0)  (endoplasmic reticulum membrane)
   Genes: LRO1

1609. PC (1-18:1, 2-18:1) diacylglycerol (1-18:0, 2-18:1) acyltransferase, ER membrane (r_3003)
   diglyceride (1-18:0, 2-18:1) + phosphatidylcholine (1-18:1, 2-18:1) ⇌ triglyceride (1-18:0, 2-18:1, 3-18:1) + 1-acylglycerophosphocholine (18:1)  (endoplasmic reticulum membrane)
   Genes: LRO1

1610. PC (1-16:0, 2-18:1) diacylglycerol (1-18:0, 2-18:1) acyltransferase, ER membrane (r_3000)
   phosphatidylcholine (1-16:0, 2-18:1) + diglyceride (1-18:0, 2-18:1) ⇌ triglyceride (1-18:0, 2-18:1, 3-18:1) + 1-acylglycerophosphocholine (16:0)  (endoplasmic reticulum membrane)
   Genes: LRO1

1611. PC (1-16:1, 2-18:1) diacylglycerol (1-18:0, 2-18:1) acyltransferase, ER membrane (r_3001)
   diglyceride (1-18:0, 2-18:1) + phosphatidylcholine (1-16:1, 2-18:1) ⇌ triglyceride (1-18:0, 2-18:1, 3-18:1) + 1-acylglycerophosphocholine (16:1)  (endoplasmic reticulum membrane)
   Genes: LRO1

1612. PE (1-18:1, 2-18:1) diacylglycerol (1-18:0, 2-18:1) acyltransferase, ER membrane (r_2939)
   diglyceride (1-18:0, 2-18:1) + phosphatidylethanolamine (1-18:1, 2-18:1) ⇌ triglyceride (1-18:0, 2-18:1, 3-18:1) + 1-acylglycerophosphoethanolamine (18:1)  (endoplasmic reticulum membrane)
   Genes: LRO1

1613. PE (1-18:0, 2-18:1) diacylglycerol (1-18:0, 2-18:1) acyltransferase, ER membrane (r_2938)
   diglyceride (1-18:0, 2-18:1) + phosphatidylethanolamine (1-18:0, 2-18:1) ⇌ 1-acylglycerophosphoethanolamine (18:0) + triglyceride (1-18:0, 2-18:1, 3-18:1)  (endoplasmic reticulum membrane)
   Genes: LRO1

1614. PE (1-16:0, 2-18:1) diacylglycerol (1-18:0, 2-18:1) acyltransferase, ER membrane (r_2936)
   phosphatidylethanolamine (1-16:0, 2-18:1) + diglyceride (1-18:0, 2-18:1) ⇌ triglyceride (1-18:0, 2-18:1, 3-18:1) + 1-acylglycerophosphoethanolamine (16:0)  (endoplasmic reticulum membrane)
   Genes: LRO1

1615. PE (1-16:0, 2-16:1) diacylglycerol (1-18:1, 2-18:1) acyltransferase, ER membrane (r_2940)
   phosphatidylethanolamine (1-16:0, 2-16:1) + diglyceride (1-18:1, 2-18:1) ⇌ triglyceride (1-18:1, 2-18:1, 3-16:1) + 1-acylglycerophosphoethanolamine (16:0)  (endoplasmic reticulum membrane)
   Genes: LRO1

1616. isa triglyceride for TAG (1-18:1, 2-18:1, 3-16:1) (r_4021)
   triglyceride (1-18:1, 2-18:1, 3-16:1) → triglyceride  (endoplasmic reticulum membrane)

1617. PC (1-16:0, 2-16:1) diacylglycerol (1-18:1, 2-18:1) acyltransferase, ER membrane (r_3004)
   phosphatidylcholine (1-16:0, 2-16:1) + diglyceride (1-18:1, 2-18:1) ⇌ 1-acylglycerophosphocholine (16:0) + triglyceride (1-18:1, 2-18:1, 3-16:1)  (endoplasmic reticulum membrane)
   Genes: LRO1

1618. PC (1-16:1, 2-16:1) diacylglycerol (1-18:1, 2-18:1) acyltransferase, ER membrane (r_3005)
   phosphatidylcholine (1-16:1, 2-16:1) + diglyceride (1-18:1, 2-18:1) ⇌ 1-acylglycerophosphocholine (16:1) + triglyceride (1-18:1, 2-18:1, 3-16:1)  (endoplasmic reticulum membrane)
   Genes: LRO1

1619. PC (1-18:1, 2-16:1) diacylglycerol (1-18:1, 2-18:1) acyltransferase, ER membrane (r_3007)
   phosphatidylcholine (1-18:1, 2-16:1) + diglyceride (1-18:1, 2-18:1) ⇌ triglyceride (1-18:1, 2-18:1, 3-16:1) + 1-acylglycerophosphocholine (18:1)  (endoplasmic reticulum membrane)
   Genes: LRO1

1620. PC (1-18:0, 2-16:1) diacylglycerol (1-18:1, 2-18:1) acyltransferase, ER membrane (r_3006)
   phosphatidylcholine (1-18:0, 2-16:1) + diglyceride (1-18:1, 2-18:1) ⇌ 1-acylglycerophosphocholine (18:0) + triglyceride (1-18:1, 2-18:1, 3-16:1)  (endoplasmic reticulum membrane)
   Genes: LRO1

1621. PE (1-16:1, 2-16:1) diacylglycerol (1-18:1, 2-18:1) acyltransferase, ER membrane (r_2941)
   phosphatidylethanolamine (1-16:1, 2-16:1) + diglyceride (1-18:1, 2-18:1) ⇌ 1-acylglycerophosphoethanolamine (16:1) + triglyceride (1-18:1, 2-18:1, 3-16:1)  (endoplasmic reticulum membrane)
   Genes: LRO1

1622. PE (1-18:1, 2-16:1) diacylglycerol (1-18:1, 2-18:1) acyltransferase, ER membrane (r_2943)
   diglyceride (1-18:1, 2-18:1) + phosphatidylethanolamine (1-18:1, 2-16:1) ⇌ 1-acylglycerophosphoethanolamine (18:1) + triglyceride (1-18:1, 2-18:1, 3-16:1)  (endoplasmic reticulum membrane)
   Genes: LRO1

1623. PE (1-18:0, 2-16:1) diacylglycerol (1-18:1, 2-18:1) acyltransferase, ER membrane (r_2942)
   diglyceride (1-18:1, 2-18:1) + phosphatidylethanolamine (1-18:0, 2-16:1) ⇌ 1-acylglycerophosphoethanolamine (18:0) + triglyceride (1-18:1, 2-18:1, 3-16:1)  (endoplasmic reticulum membrane)
   Genes: LRO1

1624. PE (1-18:0, 2-18:1) diacylglycerol (1-16:1, 2-18:1) acyltransferase, ER membrane (r_2930)
   diglyceride (1-16:1, 2-18:1) + phosphatidylethanolamine (1-18:0, 2-18:1) ⇌ 1-acylglycerophosphoethanolamine (18:0) + triglyceride (1-16:1, 2-18:1, 3-18:1)  (endoplasmic reticulum membrane)
   Genes: LRO1

1625. isa triglyceride for TAG (1-16:1, 2-18:1, 3-18:1) (r_4033)
   triglyceride (1-16:1, 2-18:1, 3-18:1) → triglyceride  (endoplasmic reticulum membrane)

1626. PC (1-18:1, 2-18:1) diacylglycerol (1-16:1, 2-18:1) acyltransferase, ER membrane (r_2995)
   phosphatidylcholine (1-18:1, 2-18:1) + diglyceride (1-16:1, 2-18:1) ⇌ triglyceride (1-16:1, 2-18:1, 3-18:1) + 1-acylglycerophosphocholine (18:1)  (endoplasmic reticulum membrane)
   Genes: LRO1

1627. PC (1-16:0, 2-18:1) diacylglycerol (1-16:1, 2-18:1) acyltransferase, ER membrane (r_2992)
   phosphatidylcholine (1-16:0, 2-18:1) + diglyceride (1-16:1, 2-18:1) ⇌ 1-acylglycerophosphocholine (16:0) + triglyceride (1-16:1, 2-18:1, 3-18:1)  (endoplasmic reticulum membrane)
   Genes: LRO1

1628. PC (1-18:0, 2-18:1) diacylglycerol (1-16:1, 2-18:1) acyltransferase, ER membrane (r_2994)
   phosphatidylcholine (1-18:0, 2-18:1) + diglyceride (1-16:1, 2-18:1) ⇌ triglyceride (1-16:1, 2-18:1, 3-18:1) + 1-acylglycerophosphocholine (18:0)  (endoplasmic reticulum membrane)
   Genes: LRO1

1629. PC (1-16:1, 2-18:1) diacylglycerol (1-16:1, 2-18:1) acyltransferase, ER membrane (r_2993)
   diglyceride (1-16:1, 2-18:1) + phosphatidylcholine (1-16:1, 2-18:1) ⇌ 1-acylglycerophosphocholine (16:1) + triglyceride (1-16:1, 2-18:1, 3-18:1)  (endoplasmic reticulum membrane)
   Genes: LRO1

1630. PE (1-18:1, 2-18:1) diacylglycerol (1-16:1, 2-18:1) acyltransferase, ER membrane (r_2931)
   diglyceride (1-16:1, 2-18:1) + phosphatidylethanolamine (1-18:1, 2-18:1) ⇌ 1-acylglycerophosphoethanolamine (18:1) + triglyceride (1-16:1, 2-18:1, 3-18:1)  (endoplasmic reticulum membrane)
   Genes: LRO1

1631. PE (1-16:0, 2-18:1) diacylglycerol (1-16:1, 2-18:1) acyltransferase, ER membrane (r_2928)
   phosphatidylethanolamine (1-16:0, 2-18:1) + diglyceride (1-16:1, 2-18:1) ⇌ triglyceride (1-16:1, 2-18:1, 3-18:1) + 1-acylglycerophosphoethanolamine (16:0)  (endoplasmic reticulum membrane)
   Genes: LRO1

1632. PE (1-16:1, 2-18:1) diacylglycerol (1-16:1, 2-18:1) acyltransferase, ER membrane (r_2929)
   phosphatidylethanolamine (1-16:1, 2-18:1) + diglyceride (1-16:1, 2-18:1) ⇌ 1-acylglycerophosphoethanolamine (16:1) + triglyceride (1-16:1, 2-18:1, 3-18:1)  (endoplasmic reticulum membrane)
   Genes: LRO1

1633. PE (1-16:1, 2-18:1) diacylglycerol (1-18:1, 2-18:1) acyltransferase, ER membrane (r_2945)
   phosphatidylethanolamine (1-16:1, 2-18:1) + diglyceride (1-18:1, 2-18:1) ⇌ 1-acylglycerophosphoethanolamine (16:1) + triglyceride (1-18:1, 2-18:1, 3-18:1)  (endoplasmic reticulum membrane)
   Genes: LRO1

1634. isa triglyceride for TAG (1-18:1, 2-18:1, 3-18:1) (r_4037)
   triglyceride (1-18:1, 2-18:1, 3-18:1) → triglyceride  (endoplasmic reticulum membrane)

1635. PC (1-16:1, 2-18:1) diacylglycerol (1-18:1, 2-18:1) acyltransferase, ER membrane (r_3009)
   phosphatidylcholine (1-16:1, 2-18:1) + diglyceride (1-18:1, 2-18:1) ⇌ triglyceride (1-18:1, 2-18:1, 3-18:1) + 1-acylglycerophosphocholine (16:1)  (endoplasmic reticulum membrane)
   Genes: LRO1

1636. PC (1-16:0, 2-18:1) diacylglycerol (1-18:1, 2-18:1) acyltransferase, ER membrane (r_3008)
   phosphatidylcholine (1-16:0, 2-18:1) + diglyceride (1-18:1, 2-18:1) ⇌ 1-acylglycerophosphocholine (16:0) + triglyceride (1-18:1, 2-18:1, 3-18:1)  (endoplasmic reticulum membrane)
   Genes: LRO1

1637. PC (1-18:0, 2-18:1) diacylglycerol (1-18:1, 2-18:1) acyltransferase, ER membrane (r_3010)
   phosphatidylcholine (1-18:0, 2-18:1) + diglyceride (1-18:1, 2-18:1) ⇌ triglyceride (1-18:1, 2-18:1, 3-18:1) + 1-acylglycerophosphocholine (18:0)  (endoplasmic reticulum membrane)
   Genes: LRO1

1638. PC (1-18:1, 2-18:1) diacylglycerol (1-18:1, 2-18:1) acyltransferase, ER membrane (r_3011)
   phosphatidylcholine (1-18:1, 2-18:1) + diglyceride (1-18:1, 2-18:1) ⇌ triglyceride (1-18:1, 2-18:1, 3-18:1) + 1-acylglycerophosphocholine (18:1)  (endoplasmic reticulum membrane)
   Genes: LRO1

1639. PE (1-16:0, 2-18:1) diacylglycerol (1-18:1, 2-18:1) acyltransferase, ER membrane (r_2944)
   phosphatidylethanolamine (1-16:0, 2-18:1) + diglyceride (1-18:1, 2-18:1) ⇌ triglyceride (1-18:1, 2-18:1, 3-18:1) + 1-acylglycerophosphoethanolamine (16:0)  (endoplasmic reticulum membrane)
   Genes: LRO1

1640. PE (1-18:1, 2-18:1) diacylglycerol (1-18:1, 2-18:1) acyltransferase, ER membrane (r_2947)
   phosphatidylethanolamine (1-18:1, 2-18:1) + diglyceride (1-18:1, 2-18:1) ⇌ triglyceride (1-18:1, 2-18:1, 3-18:1) + 1-acylglycerophosphoethanolamine (18:1)  (endoplasmic reticulum membrane)
   Genes: LRO1

1641. PE (1-18:0, 2-18:1) diacylglycerol (1-18:1, 2-18:1) acyltransferase, ER membrane (r_2946)
   phosphatidylethanolamine (1-18:0, 2-18:1) + diglyceride (1-18:1, 2-18:1) ⇌ 1-acylglycerophosphoethanolamine (18:0) + triglyceride (1-18:1, 2-18:1, 3-18:1)  (endoplasmic reticulum membrane)
   Genes: LRO1

1642. PE (1-18:0, 2-18:1) diacylglycerol (1-18:1, 2-16:1) acyltransferase, ER membrane (r_2914)
   diglyceride (1-18:1, 2-16:1) + phosphatidylethanolamine (1-18:0, 2-18:1) ⇌ 1-acylglycerophosphoethanolamine (18:0) + triglyceride (1-18:1, 2-16:1, 3-18:1)  (endoplasmic reticulum membrane)
   Genes: LRO1

1643. isa triglyceride for TAG (1-18:1, 2-16:1, 3-18:1) (r_4036)
   triglyceride (1-18:1, 2-16:1, 3-18:1) → triglyceride  (endoplasmic reticulum membrane)

1644. PC (1-16:0, 2-18:1) diacylglycerol (1-18:1, 2-16:1) acyltransferase, ER membrane (r_2976)
   phosphatidylcholine (1-16:0, 2-18:1) + diglyceride (1-18:1, 2-16:1) ⇌ triglyceride (1-18:1, 2-16:1, 3-18:1) + 1-acylglycerophosphocholine (16:0)  (endoplasmic reticulum membrane)
   Genes: LRO1

1645. PC (1-16:1, 2-18:1) diacylglycerol (1-18:1, 2-16:1) acyltransferase, ER membrane (r_2977)
   diglyceride (1-18:1, 2-16:1) + phosphatidylcholine (1-16:1, 2-18:1) ⇌ triglyceride (1-18:1, 2-16:1, 3-18:1) + 1-acylglycerophosphocholine (16:1)  (endoplasmic reticulum membrane)
   Genes: LRO1

1646. PC (1-18:0, 2-18:1) diacylglycerol (1-18:1, 2-16:1) acyltransferase, ER membrane (r_2978)
   diglyceride (1-18:1, 2-16:1) + phosphatidylcholine (1-18:0, 2-18:1) ⇌ triglyceride (1-18:1, 2-16:1, 3-18:1) + 1-acylglycerophosphocholine (18:0)  (endoplasmic reticulum membrane)
   Genes: LRO1

1647. PC (1-18:1, 2-18:1) diacylglycerol (1-18:1, 2-16:1) acyltransferase, ER membrane (r_2979)
   phosphatidylcholine (1-18:1, 2-18:1) + diglyceride (1-18:1, 2-16:1) ⇌ triglyceride (1-18:1, 2-16:1, 3-18:1) + 1-acylglycerophosphocholine (18:1)  (endoplasmic reticulum membrane)
   Genes: LRO1

1648. PE (1-16:1, 2-18:1) diacylglycerol (1-18:1, 2-16:1) acyltransferase, ER membrane (r_2913)
   phosphatidylethanolamine (1-16:1, 2-18:1) + diglyceride (1-18:1, 2-16:1) ⇌ 1-acylglycerophosphoethanolamine (16:1) + triglyceride (1-18:1, 2-16:1, 3-18:1)  (endoplasmic reticulum membrane)
   Genes: LRO1

1649. PE (1-16:0, 2-18:1) diacylglycerol (1-18:1, 2-16:1) acyltransferase, ER membrane (r_2912)
   phosphatidylethanolamine (1-16:0, 2-18:1) + diglyceride (1-18:1, 2-16:1) ⇌ triglyceride (1-18:1, 2-16:1, 3-18:1) + 1-acylglycerophosphoethanolamine (16:0)  (endoplasmic reticulum membrane)
   Genes: LRO1

1650. PE (1-18:1, 2-18:1) diacylglycerol (1-18:1, 2-16:1) acyltransferase, ER membrane (r_2915)
   diglyceride (1-18:1, 2-16:1) + phosphatidylethanolamine (1-18:1, 2-18:1) ⇌ triglyceride (1-18:1, 2-16:1, 3-18:1) + 1-acylglycerophosphoethanolamine (18:1)  (endoplasmic reticulum membrane)
   Genes: LRO1

1651. PE (1-18:1, 2-16:1) diacylglycerol (1-18:1, 2-16:1) acyltransferase, ER membrane (r_2911)
   diglyceride (1-18:1, 2-16:1) + phosphatidylethanolamine (1-18:1, 2-16:1) ⇌ 1-acylglycerophosphoethanolamine (18:1) + triglyceride (1-18:1, 2-16:1, 3-16:1)  (endoplasmic reticulum membrane)
   Genes: LRO1

1652. isa triglyceride for TAG (1-18:1, 2-16:1, 3-16:1) (r_4020)
   triglyceride (1-18:1, 2-16:1, 3-16:1) → triglyceride  (endoplasmic reticulum membrane)

1653. PC (1-16:1, 2-16:1) diacylglycerol (1-18:1, 2-16:1) acyltransferase, ER membrane (r_2973)
   phosphatidylcholine (1-16:1, 2-16:1) + diglyceride (1-18:1, 2-16:1) ⇌ 1-acylglycerophosphocholine (16:1) + triglyceride (1-18:1, 2-16:1, 3-16:1)  (endoplasmic reticulum membrane)
   Genes: LRO1

1654. PC (1-18:0, 2-16:1) diacylglycerol (1-18:1, 2-16:1) acyltransferase, ER membrane (r_2974)
   phosphatidylcholine (1-18:0, 2-16:1) + diglyceride (1-18:1, 2-16:1) ⇌ triglyceride (1-18:1, 2-16:1, 3-16:1) + 1-acylglycerophosphocholine (18:0)  (endoplasmic reticulum membrane)
   Genes: LRO1

1655. PC (1-18:1, 2-16:1) diacylglycerol (1-18:1, 2-16:1) acyltransferase, ER membrane (r_2975)
   phosphatidylcholine (1-18:1, 2-16:1) + diglyceride (1-18:1, 2-16:1) ⇌ triglyceride (1-18:1, 2-16:1, 3-16:1) + 1-acylglycerophosphocholine (18:1)  (endoplasmic reticulum membrane)
   Genes: LRO1

1656. PC (1-16:0, 2-16:1) diacylglycerol (1-18:1, 2-16:1) acyltransferase, ER membrane (r_2972)
   phosphatidylcholine (1-16:0, 2-16:1) + diglyceride (1-18:1, 2-16:1) ⇌ 1-acylglycerophosphocholine (16:0) + triglyceride (1-18:1, 2-16:1, 3-16:1)  (endoplasmic reticulum membrane)
   Genes: LRO1

1657. PE (1-18:0, 2-16:1) diacylglycerol (1-18:1, 2-16:1) acyltransferase, ER membrane (r_2910)
   diglyceride (1-18:1, 2-16:1) + phosphatidylethanolamine (1-18:0, 2-16:1) ⇌ 1-acylglycerophosphoethanolamine (18:0) + triglyceride (1-18:1, 2-16:1, 3-16:1)  (endoplasmic reticulum membrane)
   Genes: LRO1

1658. PE (1-16:0, 2-16:1) diacylglycerol (1-18:1, 2-16:1) acyltransferase, ER membrane (r_2908)
   phosphatidylethanolamine (1-16:0, 2-16:1) + diglyceride (1-18:1, 2-16:1) ⇌ triglyceride (1-18:1, 2-16:1, 3-16:1) + 1-acylglycerophosphoethanolamine (16:0)  (endoplasmic reticulum membrane)
   Genes: LRO1

1659. PE (1-16:1, 2-16:1) diacylglycerol (1-18:1, 2-16:1) acyltransferase, ER membrane (r_2909)
   phosphatidylethanolamine (1-16:1, 2-16:1) + diglyceride (1-18:1, 2-16:1) ⇌ 1-acylglycerophosphoethanolamine (16:1) + triglyceride (1-18:1, 2-16:1, 3-16:1)  (endoplasmic reticulum membrane)
   Genes: LRO1

1660. PE (1-16:1, 2-16:1) diacylglycerol (1-16:0, 2-18:1) acyltransferase, ER membrane (r_2917)
   phosphatidylethanolamine (1-16:1, 2-16:1) + diglyceride (1-16:0, 2-18:1) ⇌ 1-acylglycerophosphoethanolamine (16:1) + triglyceride (1-16:0, 2-18:1, 3-16:1)  (endoplasmic reticulum membrane)
   Genes: LRO1

1661. isa triglyceride for TAG (1-16:0, 2-18:1, 3-16:1) (r_4015)
   triglyceride (1-16:0, 2-18:1, 3-16:1) → triglyceride  (endoplasmic reticulum membrane)

1662. PC (1-18:1, 2-16:1) diacylglycerol (1-16:0, 2-18:1) acyltransferase, ER membrane (r_2983)
   phosphatidylcholine (1-18:1, 2-16:1) + diglyceride (1-16:0, 2-18:1) ⇌ triglyceride (1-16:0, 2-18:1, 3-16:1) + 1-acylglycerophosphocholine (18:1)  (endoplasmic reticulum membrane)
   Genes: LRO1

1663. PC (1-18:0, 2-16:1) diacylglycerol (1-16:0, 2-18:1) acyltransferase, ER membrane (r_2982)
   phosphatidylcholine (1-18:0, 2-16:1) + diglyceride (1-16:0, 2-18:1) ⇌ triglyceride (1-16:0, 2-18:1, 3-16:1) + 1-acylglycerophosphocholine (18:0)  (endoplasmic reticulum membrane)
   Genes: LRO1

1664. PC (1-16:1, 2-16:1) diacylglycerol (1-16:0, 2-18:1) acyltransferase, ER membrane (r_2981)
   phosphatidylcholine (1-16:1, 2-16:1) + diglyceride (1-16:0, 2-18:1) ⇌ 1-acylglycerophosphocholine (16:1) + triglyceride (1-16:0, 2-18:1, 3-16:1)  (endoplasmic reticulum membrane)
   Genes: LRO1

1665. PC (1-16:0, 2-16:1) diacylglycerol (1-16:0, 2-18:1) acyltransferase, ER membrane (r_2980)
   phosphatidylcholine (1-16:0, 2-16:1) + diglyceride (1-16:0, 2-18:1) ⇌ 1-acylglycerophosphocholine (16:0) + triglyceride (1-16:0, 2-18:1, 3-16:1)  (endoplasmic reticulum membrane)
   Genes: LRO1

1666. PE (1-18:1, 2-16:1) diacylglycerol (1-16:0, 2-18:1) acyltransferase, ER membrane (r_2919)
   phosphatidylethanolamine (1-18:1, 2-16:1) + diglyceride (1-16:0, 2-18:1) ⇌ 1-acylglycerophosphoethanolamine (18:1) + triglyceride (1-16:0, 2-18:1, 3-16:1)  (endoplasmic reticulum membrane)
   Genes: LRO1

1667. PE (1-18:0, 2-16:1) diacylglycerol (1-16:0, 2-18:1) acyltransferase, ER membrane (r_2918)
   diglyceride (1-16:0, 2-18:1) + phosphatidylethanolamine (1-18:0, 2-16:1) ⇌ 1-acylglycerophosphoethanolamine (18:0) + triglyceride (1-16:0, 2-18:1, 3-16:1)  (endoplasmic reticulum membrane)
   Genes: LRO1

1668. PE (1-16:0, 2-16:1) diacylglycerol (1-16:0, 2-18:1) acyltransferase, ER membrane (r_2916)
   phosphatidylethanolamine (1-16:0, 2-16:1) + diglyceride (1-16:0, 2-18:1) ⇌ triglyceride (1-16:0, 2-18:1, 3-16:1) + 1-acylglycerophosphoethanolamine (16:0)  (endoplasmic reticulum membrane)
   Genes: LRO1

1669. PE (1-16:0, 2-16:1) diacylglycerol (1-16:1, 2-18:1) acyltransferase, ER membrane (r_2924)
   phosphatidylethanolamine (1-16:0, 2-16:1) + diglyceride (1-16:1, 2-18:1) ⇌ triglyceride (1-16:1, 2-18:1, 3-16:1) + 1-acylglycerophosphoethanolamine (16:0)  (endoplasmic reticulum membrane)
   Genes: LRO1

1670. isa triglyceride for TAG (1-16:1, 2-18:1, 3-16:1) (r_4017)
   triglyceride (1-16:1, 2-18:1, 3-16:1) → triglyceride  (endoplasmic reticulum membrane)

1671. PC (1-18:1, 2-16:1) diacylglycerol (1-16:1, 2-18:1) acyltransferase, ER membrane (r_2991)
   phosphatidylcholine (1-18:1, 2-16:1) + diglyceride (1-16:1, 2-18:1) ⇌ triglyceride (1-16:1, 2-18:1, 3-16:1) + 1-acylglycerophosphocholine (18:1)  (endoplasmic reticulum membrane)
   Genes: LRO1

1672. PC (1-18:0, 2-16:1) diacylglycerol (1-16:1, 2-18:1) acyltransferase, ER membrane (r_2990)
   phosphatidylcholine (1-18:0, 2-16:1) + diglyceride (1-16:1, 2-18:1) ⇌ triglyceride (1-16:1, 2-18:1, 3-16:1) + 1-acylglycerophosphocholine (18:0)  (endoplasmic reticulum membrane)
   Genes: LRO1

1673. PC (1-16:0, 2-16:1) diacylglycerol (1-16:1, 2-18:1) acyltransferase, ER membrane (r_2988)
   phosphatidylcholine (1-16:0, 2-16:1) + diglyceride (1-16:1, 2-18:1) ⇌ 1-acylglycerophosphocholine (16:0) + triglyceride (1-16:1, 2-18:1, 3-16:1)  (endoplasmic reticulum membrane)
   Genes: LRO1

1674. PC (1-16:1, 2-16:1) diacylglycerol (1-16:1, 2-18:1) acyltransferase, ER membrane (r_2989)
   phosphatidylcholine (1-16:1, 2-16:1) + diglyceride (1-16:1, 2-18:1) ⇌ 1-acylglycerophosphocholine (16:1) + triglyceride (1-16:1, 2-18:1, 3-16:1)  (endoplasmic reticulum membrane)
   Genes: LRO1

1675. PE (1-16:1, 2-16:1) diacylglycerol (1-16:1, 2-18:1) acyltransferase, ER membrane (r_2925)
   phosphatidylethanolamine (1-16:1, 2-16:1) + diglyceride (1-16:1, 2-18:1) ⇌ 1-acylglycerophosphoethanolamine (16:1) + triglyceride (1-16:1, 2-18:1, 3-16:1)  (endoplasmic reticulum membrane)
   Genes: LRO1